One subsystem of Pseudomonas_putida_GB-1_SEED_model (yw595/SEED), a genome-scale metabolic model of Pseudomonas putida: 4 reactions and 6 genes.

1. L-Homoserine:NAD+ oxidoreductase, EC 1.1.1.3
   NAD + L-Homoserine <-> NADH + H+ + L-Aspartate4-semialdehyde  (cytosol)
   Genes: peg.1067

2. O-Phospho-L-homoserine phospho-lyase (adding water), EC 4.2.99.2
   H2O + O-Phospho-L-homoserine -> Phosphate + H+ + L-Threonine  (cytosol)
   Genes: peg.1068

3. ATP:L-aspartate 4-phosphotransferase, EC 2.7.2.4
   ATP + L-Aspartate + H+ <-> ADP + 4-Phospho-L-aspartate  (cytosol)
   Genes: peg.3952

4. L-Aspartate-4-semialdehyde:NADP+ oxidoreductase (phosphorylating), EC 1.2.1.11
   NADPH + 4-Phospho-L-aspartate -> NADP + Phosphate + L-Aspartate4-semialdehyde  (cytosol)
   Genes: (peg.1509) or (peg.1515) or (peg.4242)

Genes: peg.1067, peg.1068, peg.3952, peg.1509, peg.1515, peg.4242

Subsystem: Threonine and Homoserine Biosynthesis